Pathway: Selenocompound metabolism - Bradyrhizobium sp. ORS 285
KEGG pathway bro00450
Organism: Bradyrhizobium sp. ORS 285 (Prokaryotes > Bacteria > Alphaproteobacteria > Bradyrhizobium)
Projected from a reference pathway through KEGG orthologs, so not all of it need apply to this organism.
Class: Metabolism > Metabolism of other amino acids

## Reactions
- L-Selenocysteine => L-Alanine + Hydrogen selenide. L-Selenocysteine + Reduced acceptor <=> Hydrogen selenide + L-Alanine + Acceptor (R03599, EC 4.4.1.16). Catalysed by cysteine desulfurase / selenocysteine lyase: sufS (BRAD285_3779), sufS (BRAD285_1792).
- Selenate => Adenylyl selenate. ATP + Selenate <=> Diphosphate + Adenylyl selenate (R04929, EC 2.7.7.4). Catalysed by bifunctional enzyme CysN/CysC: BRAD285_7308; sulfate adenylyltransferase subunit 2: BRAD285_7307, BRAD285_0577.
- L-Selenocystathionine => Selenohomocysteine. L-Selenocystathionine + H2O <=> Selenohomocysteine + Ammonia + Pyruvate (R04941, EC 4.4.1.13). Catalysed by cysteine-S-conjugate beta-lyase: metC (BRAD285_3460), Putative cystathionine beta-lyase (CBL (BRAD285_3804).
- Selenohomocysteine => L-Selenomethionine. Selenohomocysteine + 5-Methyltetrahydropteroyltri-L-glutamate <=> L-Selenomethionine + Tetrahydropteroyltri-L-glutamate (R09365, EC 2.1.1.13, 2.1.1.14). Catalysed by 5-methyltetrahydrofolate--homocysteine methyltransferase: metH (BRAD285_0497); 5-methyltetrahydropteroyltriglutamate--homocysteine methyltransferase: BRAD285_2654, BRAD285_5424.
- L-Selenomethionine => Selenomethionyl-tRNA(Met). ATP + L-Selenomethionine + tRNA(Met) <=> AMP + Diphosphate + Selenomethionyl-tRNA(Met) (R04773, EC 6.1.1.10). Catalysed by methionyl-tRNA synthetase: BRAD285_3545.
- Selenate => Selenite. Selenite + H2O + Ferricytochrome c <=> Selenate + Ferrocytochrome c (R07229, EC 1.97.1.9). Catalysed by putative selenate reductase molybdopterin-binding subunit: BRAD285_5565.
- Selenite => Hydrogen selenide. Hydrogen selenide + 3 NADP+ + 3 H2O <=> Selenite + 3 NADPH + 5 H+ (R03596, EC 1.8.1.9). Catalysed by thioredoxin reductase (NADPH): trxB (BRAD285_0786), BRAD285_5816, yumC (BRAD285_2160), BRAD285_6707.
- Methylselenic acid => Methaneselenol. 2 NADPH + 2 H+ + Methylselenic acid <=> 2 NADP+ + 2 H2O + Methaneselenol (R09372, EC 1.8.1.9). Catalysed by thioredoxin reductase (NADPH): trxB, BRAD285_5816, yumC, BRAD285_6707.
